A KEGG organism pathway
Organism: Fusarium oxysporum (Eukaryotes > Fungi > Ascomycetes > Sordariomycetes) (part 2 of 10)
The steps and any description are KEGG's general ones. This genome's genes are matched to them by orthology.

Reaction sequence 7
7. L-2-Aminoadipate adenylate <=> alpha-Aminoadipoyl-S-acyl enzyme. L-2-Aminoadipate adenylate + Holo-Lys2 <=> alpha-Aminoadipoyl-S-acyl enzyme + AMP (R04863, EC 1.2.1.95). Catalysed by L-2-aminoadipate reductase: FOXG_01867, FOXG_11115.
8. alpha-Aminoadipoyl-S-acyl enzyme <=> L-2-Aminoadipate 6-semialdehyde. alpha-Aminoadipoyl-S-acyl enzyme + NADPH + H+ <=> L-2-Aminoadipate 6-semialdehyde + Holo-Lys2 + NADP+ (R04390, EC 1.2.1.95). Catalysed by L-2-aminoadipate reductase: FOXG_01867, FOXG_11115.
9. L-2-Aminoadipate 6-semialdehyde <=> N6-(L-1,3-Dicarboxypropyl)-L-lysine. N6-(L-1,3-Dicarboxypropyl)-L-lysine + NADP+ + H2O <=> L-Glutamate + L-2-Aminoadipate 6-semialdehyde + NADPH + H+ (R02315, EC 1.5.1.10). Catalysed by saccharopine dehydrogenase (NADP+, L-glutamate forming): FOXG_00713.
10. N6-(L-1,3-Dicarboxypropyl)-L-lysine <=> L-Lysine. N6-(L-1,3-Dicarboxypropyl)-L-lysine + NAD+ + H2O <=> L-Lysine + 2-Oxoglutarate + NADH + H+ (R00715, EC 1.5.1.7). Catalysed by saccharopine dehydrogenase (NAD+, L-lysine forming): FOXG_12862.

Reaction sequence 8 (genes listed for only part of it)
1. 5-Phospho-alpha-D-ribose 1-diphosphate + L-Glutamine <=> 5-Phosphoribosylamine. 5-Phosphoribosylamine + Diphosphate + L-Glutamate <=> L-Glutamine + 5-Phospho-alpha-D-ribose 1-diphosphate + H2O (R01072, EC 2.4.2.14). Catalysed by amidophosphoribosyltransferase: FOXG_08429.
2. 5-Phosphoribosylamine <=> 5'-Phosphoribosylglycinamide. ATP + 5-Phosphoribosylamine + Glycine <=> ADP + Orthophosphate + 5'-Phosphoribosylglycinamide (R04144, EC 6.3.4.13). Catalysed by phosphoribosylamine--glycine ligase / phosphoribosylformylglycinamidine cyclo-ligase: FOXG_10535.
3. 5'-Phosphoribosylglycinamide <=> 5'-Phosphoribosyl-N-formylglycinamide. 10-Formyltetrahydrofolate + 5'-Phosphoribosylglycinamide <=> Tetrahydrofolate + 5'-Phosphoribosyl-N-formylglycinamide (R04325, EC 2.1.2.2). Catalysed by phosphoribosylglycinamide formyltransferase: FOXG_03225.
4. 5'-Phosphoribosyl-N-formylglycinamide <=> 2-(Formamido)-N1-(5'-phosphoribosyl)acetamidine. ATP + 5'-Phosphoribosyl-N-formylglycinamide + L-Glutamine + H2O <=> ADP + Orthophosphate + 2-(Formamido)-N1-(5'-phosphoribosyl)acetamidine + L-Glutamate (R04463, EC 6.3.5.3). Catalysed by phosphoribosylformylglycinamidine synthase: FOXG_06129.
5. 2-(Formamido)-N1-(5'-phosphoribosyl)acetamidine <=> Aminoimidazole ribotide. ATP + 2-(Formamido)-N1-(5'-phosphoribosyl)acetamidine <=> ADP + Orthophosphate + Aminoimidazole ribotide (R04208, EC 6.3.3.1). Catalysed by phosphoribosylamine--glycine ligase / phosphoribosylformylglycinamidine cyclo-ligase: FOXG_10535.
6. Aminoimidazole ribotide <=> 5-Carboxyamino-1-(5-phospho-D-ribosyl)imidazole. Reaction R07404. No gene is listed for this step.
7. 5-Carboxyamino-1-(5-phospho-D-ribosyl)imidazole <=> 1-(5-Phospho-D-ribosyl)-5-amino-4-imidazolecarboxylate. Reaction R07405. No gene is listed for this step.
* Alternative to steps 6-7: Aminoimidazole ribotide <=> 1-(5-Phospho-D-ribosyl)-5-amino-4-imidazolecarboxylate. 1-(5-Phospho-D-ribosyl)-5-amino-4-imidazolecarboxylate <=> Aminoimidazole ribotide + CO2 (R04209, EC 4.1.1.21). Catalysed by phosphoribosylaminoimidazole carboxylase: FOXG_04841.
8. 1-(5-Phospho-D-ribosyl)-5-amino-4-imidazolecarboxylate <=> 1-(5'-Phosphoribosyl)-5-amino-4-(N-succinocarboxamide)-imidazole. ATP + 1-(5-Phospho-D-ribosyl)-5-amino-4-imidazolecarboxylate + L-Aspartate <=> ADP + Orthophosphate + 1-(5'-Phosphoribosyl)-5-amino-4-(N-succinocarboxamide)-imidazole (R04591, EC 6.3.2.6). Catalysed by phosphoribosylaminoimidazole-succinocarboxamide synthase: FOXG_06144.
9. 1-(5'-Phosphoribosyl)-5-amino-4-(N-succinocarboxamide)-imidazole <=> 1-(5'-Phosphoribosyl)-5-amino-4-imidazolecarboxamide. 1-(5'-Phosphoribosyl)-5-amino-4-(N-succinocarboxamide)-imidazole <=> Fumarate + 1-(5'-Phosphoribosyl)-5-amino-4-imidazolecarboxamide (R04559, EC 4.3.2.2). Catalysed by adenylosuccinate lyase: FOXG_05823, FOXG_16942.
10. 1-(5'-Phosphoribosyl)-5-amino-4-imidazolecarboxamide <=> 1-(5'-Phosphoribosyl)-5-formamido-4-imidazolecarboxamide. 10-Formyltetrahydrofolate + 1-(5'-Phosphoribosyl)-5-amino-4-imidazolecarboxamide <=> Tetrahydrofolate + 1-(5'-Phosphoribosyl)-5-formamido-4-imidazolecarboxamide (R04560, EC 2.1.2.3). Catalysed by phosphoribosylaminoimidazolecarboxamide formyltransferase / IMP cyclohydrolase: FOXG_00421.
11. 1-(5'-Phosphoribosyl)-5-formamido-4-imidazolecarboxamide <=> IMP. IMP + H2O <=> 1-(5'-Phosphoribosyl)-5-formamido-4-imidazolecarboxamide (R01127, EC 3.5.4.10). Catalysed by phosphoribosylaminoimidazolecarboxamide formyltransferase / IMP cyclohydrolase: FOXG_00421.

Reaction sequence 9
1. alpha-D-Glucose <=> alpha-D-Glucose 6-phosphate. ATP + alpha-D-Glucose <=> ADP + alpha-D-Glucose 6-phosphate (R01786, EC 2.7.1.1). Catalysed by hexokinase: FOXG_00556, FOXG_02600, FOXG_03031, FOXG_03194, FOXG_12010.
2. alpha-D-Glucose 6-phosphate <=> D-Fructose 6-phosphate (R13199, EC 5.3.1.9). Catalysed by glucose-6-phosphate isomerase: FOXG_07520.
3. D-Fructose 6-phosphate <=> D-Fructose 1,6-bisphosphate. ATP + D-Fructose 6-phosphate <=> ADP + D-Fructose 1,6-bisphosphate (R00756, EC 2.7.1.11). Catalysed by 6-phosphofructokinase 1: FOXG_06150.
4. D-Fructose 1,6-bisphosphate <=> Glycerone phosphate + D-Glyceraldehyde 3-phosphate (R01068, EC 4.1.2.13). Catalysed by fructose-bisphosphate aldolase, class II: FOXG_04326, FOXG_04499, FOXG_10275, FOXG_11938.
5. Glycerone phosphate <=> D-Glyceraldehyde 3-phosphate. D-Glyceraldehyde 3-phosphate <=> Glycerone phosphate (R01015, EC 5.3.1.1). Catalysed by triosephosphate isomerase (TIM): FOXG_02233.
6. D-Glyceraldehyde 3-phosphate <=> 3-Phospho-D-glyceroyl phosphate. D-Glyceraldehyde 3-phosphate + Orthophosphate + NAD+ <=> 3-Phospho-D-glyceroyl phosphate + NADH + H+ (R01061, EC 1.2.1.12). Catalysed by glyceraldehyde 3-phosphate dehydrogenase (phosphorylating): FOXG_08006.
7. 3-Phospho-D-glyceroyl phosphate <=> 3-Phospho-D-glycerate. ATP + 3-Phospho-D-glycerate <=> ADP + 3-Phospho-D-glyceroyl phosphate (R01512, EC 2.7.2.3). Catalysed by phosphoglycerate kinase: FOXG_11669.
8. 3-Phospho-D-glycerate <=> 2-Phospho-D-glycerate. 2-Phospho-D-glycerate <=> 3-Phospho-D-glycerate (R01518, EC 5.4.2.11, 5.4.2.12). Catalysed by 2,3-bisphosphoglycerate-dependent phosphoglycerate mutase: FOXG_02606; 2,3-bisphosphoglycerate-independent phosphoglycerate mutase: FOXG_07760.
9. 2-Phospho-D-glycerate <=> Phosphoenolpyruvate. 2-Phospho-D-glycerate <=> Phosphoenolpyruvate + H2O (R00658, EC 4.2.1.11). Catalysed by enolase 1/2/3: FOXG_00035.
10. Phosphoenolpyruvate <=> Pyruvate. ATP + Pyruvate <=> ADP + Phosphoenolpyruvate (R00200, EC 2.7.1.40). Catalysed by pyruvate kinase: FOXG_15445.

Reaction sequence 10
1. L-Leucine <=> 4-Methyl-2-oxopentanoate. L-Leucine + 2-Oxoglutarate <=> 4-Methyl-2-oxopentanoate + L-Glutamate (R01090, EC 2.6.1.42). Catalysed by branched-chain amino acid aminotransferase: FOXG_06208, FOXG_08699, FOXG_11975, FOXG_13660, FOXG_15207.
2. 4-Methyl-2-oxopentanoate + Enzyme N6-(lipoyl)lysine => [Dihydrolipoyllysine-residue (2-methylpropanoyl)transferase] S-(3-methylbutanoyl)dihydrolipoyllysine. 4-Methyl-2-oxopentanoate + Thiamin diphosphate <=> 3-Methyl-1-hydroxybutyl-ThPP + CO2 (R07601, EC 1.2.4.4). Catalysed by 2-oxoisovalerate dehydrogenase E1 component subunit alpha: FOXG_06001; 2-oxoisovalerate dehydrogenase E1 component subunit beta: FOXG_03178. Then: 3-Methyl-1-hydroxybutyl-ThPP + Enzyme N6-(lipoyl)lysine <=> [Dihydrolipoyllysine-residue (2-methylpropanoyl)transferase] S-(3-methylbutanoyl)dihydrolipoyllysine + Thiamin diphosphate (R07602, EC 1.2.4.4). Catalysed by 2-oxoisovalerate dehydrogenase E1 component subunit alpha: FOXG_06001; 2-oxoisovalerate dehydrogenase E1 component subunit beta: FOXG_03178.
3. [Dihydrolipoyllysine-residue (2-methylpropanoyl)transferase] S-(3-methylbutanoyl)dihydrolipoyllysine <=> 3-Methylbutanoyl-CoA + Enzyme N6-(dihydrolipoyl)lysine. 3-Methylbutanoyl-CoA + Enzyme N6-(dihydrolipoyl)lysine <=> CoA + [Dihydrolipoyllysine-residue (2-methylpropanoyl)transferase] S-(3-methylbutanoyl)dihydrolipoyllysine (R04097, EC 2.3.1.168). Catalysed by 2-oxoisovalerate dehydrogenase E2 component (dihydrolipoyl transacylase): FOXG_00374.
4. Enzyme N6-(dihydrolipoyl)lysine <=> Enzyme N6-(lipoyl)lysine. Reaction R07618 (FOXG_08155), as in step 6 of reaction sequence 4.
5. From the product of step 3: 3-Methylbutanoyl-CoA <=> 3-Methylcrotonyl-CoA. 3-Methylbutanoyl-CoA + FAD <=> 3-Methylcrotonyl-CoA + FADH2 (R04095, EC 1.3.8.4, 1.3.8.7). Catalysed by acyl-CoA dehydrogenase: FOXG_07887, FOXG_12893, FOXG_12977, FOXG_15194; isovaleryl-CoA dehydrogenase: FOXG_03313.
6. 3-Methylcrotonyl-CoA <=> 3-Methylglutaconyl-CoA. ATP + 3-Methylcrotonyl-CoA + HCO3- <=> ADP + Orthophosphate + 3-Methylglutaconyl-CoA (R04138, EC 6.4.1.4). Catalysed by 3-methylcrotonyl-CoA carboxylase alpha subunit: FOXG_03110; 3-methylcrotonyl-CoA carboxylase beta subunit: FOXG_03312.
7. 3-Methylglutaconyl-CoA <=> (S)-3-Hydroxy-3-methylglutaryl-CoA. (S)-3-Hydroxy-3-methylglutaryl-CoA <=> 3-Methylglutaconyl-CoA + H2O (R02085, EC 4.2.1.18). Catalysed by methylglutaconyl-CoA hydratase: FOXG_07794.
8. (S)-3-Hydroxy-3-methylglutaryl-CoA <=> Acetoacetate. (S)-3-Hydroxy-3-methylglutaryl-CoA <=> Acetyl-CoA + Acetoacetate (R01360, EC 4.1.3.4). Catalysed by hydroxymethylglutaryl-CoA lyase: FOXG_00955, FOXG_17352.

Reaction sequence 11 (genes listed for only part of it)
1. L-Aspartate <=> 4-Phospho-L-aspartate. ATP + L-Aspartate <=> ADP + 4-Phospho-L-aspartate (R00480, EC 2.7.2.4). Catalysed by aspartate kinase: FOXG_01470, FOXG_15247.
2. 4-Phospho-L-aspartate <=> L-Aspartate 4-semialdehyde. L-Aspartate 4-semialdehyde + Orthophosphate + NADP+ <=> 4-Phospho-L-aspartate + NADPH + H+ (R02291, EC 1.2.1.11). Catalysed by aspartate-semialdehyde dehydrogenase: FOXG_03301.
3. L-Aspartate 4-semialdehyde <=> L-Homoserine. L-Homoserine + NAD+ <=> L-Aspartate 4-semialdehyde + NADH + H+ (R01773, EC 1.1.1.3). Catalysed by homoserine dehydrogenase: FOXG_05956. Alternatively: L-Homoserine + NADP+ <=> L-Aspartate 4-semialdehyde + NADPH + H+ (R01775, EC 1.1.1.3). Catalysed by homoserine dehydrogenase: FOXG_05956.
4. L-Homoserine <=> O-Succinyl-L-homoserine. Succinyl-CoA + L-Homoserine <=> CoA + O-Succinyl-L-homoserine (R01777, EC 2.3.1.46). Catalysed by homoserine O-acetyltransferase/O-succinyltransferase: FOXG_09225, FOXG_15243.
5. O-Succinyl-L-homoserine <=> L-Cystathionine. O-Succinyl-L-homoserine + L-Cysteine <=> L-Cystathionine + Succinate (R03260, EC 2.5.1.48). Catalysed by cystathionine gamma-synthase: FOXG_00553, FOXG_03640, FOXG_08167.
6. From the product of step 3: L-Homoserine <=> O-Phospho-L-homoserine. ATP + L-Homoserine <=> ADP + O-Phospho-L-homoserine (R01771, EC 2.7.1.39). Catalysed by homoserine kinase: FOXG_05127.
7. O-Phospho-L-homoserine <=> L-Cystathionine. Reaction R13363. No gene is listed for this step.
8. L-Cystathionine <=> L-Homocysteine. L-Cystathionine + H2O <=> L-Homocysteine + Ammonia + Pyruvate (R01286, EC 4.4.1.13). Catalysed by cysteine-S-conjugate beta-lyase: FOXG_04200.
9. L-Homocysteine <=> L-Methionine. 5-Methyltetrahydropteroyltri-L-glutamate + L-Homocysteine <=> Tetrahydropteroyltri-L-glutamate + L-Methionine (R04405, EC 2.1.1.14). Catalysed by 5-methyltetrahydropteroyltriglutamate--homocysteine methyltransferase: FOXG_12759.

Reaction sequence 12
1. ADP <=> dADP. dADP + Thioredoxin disulfide + H2O <=> Thioredoxin + ADP (R02017, EC 1.17.4.1). Catalysed by ribonucleoside-diphosphate reductase subunit M1: FOXG_07921; ribonucleoside-diphosphate reductase subunit M2: FOXG_09492.
2. dADP <=> dATP. ATP + dADP <=> ADP + dATP (R01137, EC 2.7.4.6). Catalysed by nucleoside-diphosphate kinase: FOXG_07677.
3. New starting compound: GDP <=> dGDP. dGDP + Thioredoxin disulfide + H2O <=> GDP + Thioredoxin (R02019, EC 1.17.4.1). Catalysed by ribonucleoside-diphosphate reductase subunit M1: FOXG_07921; ribonucleoside-diphosphate reductase subunit M2: FOXG_09492.
4. dGDP <=> dGTP. ATP + dGDP <=> ADP + dGTP (R01857, EC 2.7.4.6). Catalysed by nucleoside-diphosphate kinase: FOXG_07677.
5. New starting compound: CDP <=> dCDP. dCDP + Thioredoxin disulfide + H2O <=> Thioredoxin + CDP (R02024, EC 1.17.4.1). Catalysed by ribonucleoside-diphosphate reductase subunit M1: FOXG_07921; ribonucleoside-diphosphate reductase subunit M2: FOXG_09492.
6. dCDP <=> dCTP. ATP + dCDP <=> ADP + dCTP (R02326, EC 2.7.4.6). Catalysed by nucleoside-diphosphate kinase: FOXG_07677.
7. New starting compound: UDP <=> dUDP. dUDP + Thioredoxin disulfide + H2O <=> Thioredoxin + UDP (R02018, EC 1.17.4.1). Catalysed by ribonucleoside-diphosphate reductase subunit M1: FOXG_07921; ribonucleoside-diphosphate reductase subunit M2: FOXG_09492.
8. dUDP <=> dUTP. ATP + dUDP <=> ADP + dUTP (R02331, EC 2.7.4.6). Catalysed by nucleoside-diphosphate kinase: FOXG_07677.

Reaction sequence 13
1. Oxaloacetate <=> Phosphoenolpyruvate. ATP + Oxaloacetate <=> ADP + Phosphoenolpyruvate + CO2 (R00341, EC 4.1.1.49). Catalysed by phosphoenolpyruvate carboxykinase (ATP): FOXG_03418.
2. Phosphoenolpyruvate <=> 2-Phospho-D-glycerate. Reaction R00658 (FOXG_00035), as in step 9 of reaction sequence 9.
3. 2-Phospho-D-glycerate <=> 3-Phospho-D-glycerate. Reaction R01518 (FOXG_02606, FOXG_07760), as in step 8 of reaction sequence 9.
4. 3-Phospho-D-glycerate <=> 3-Phospho-D-glyceroyl phosphate. Reaction R01512 (FOXG_11669), as in step 7 of reaction sequence 9.
5. 3-Phospho-D-glyceroyl phosphate <=> D-Glyceraldehyde 3-phosphate. Reaction R01061 (FOXG_08006), as in step 6 of reaction sequence 9.
6. D-Glyceraldehyde 3-phosphate <=> Glycerone phosphate. Reaction R01015 (FOXG_02233), as in step 5 of reaction sequence 9.
7. Glycerone phosphate + D-Glyceraldehyde 3-phosphate <=> D-Fructose 1,6-bisphosphate. Reaction R01068 (FOXG_04326, FOXG_04499, FOXG_10275, FOXG_11938), as in step 4 of reaction sequence 9.
8. D-Fructose 1,6-bisphosphate <=> D-Fructose 6-phosphate. D-Fructose 1,6-bisphosphate + H2O <=> D-Fructose 6-phosphate + Orthophosphate (R00762, EC 3.1.3.11). Catalysed by fructose-1,6-bisphosphatase I: FOXG_05961.

Reaction sequence 14
1. Glycine <=> 5-Aminolevulinate. Succinyl-CoA + Glycine <=> 5-Aminolevulinate + CoA + CO2 (R00830, EC 2.3.1.37). Catalysed by 5-aminolevulinate synthase: FOXG_02151.
2. 5-Aminolevulinate <=> Porphobilinogen. 2 5-Aminolevulinate <=> Porphobilinogen + 2 H2O (R00036, EC 4.2.1.24). Catalysed by porphobilinogen synthase: FOXG_05445.
3. Porphobilinogen <=> Hydroxymethylbilane. 4 Porphobilinogen + H2O <=> Hydroxymethylbilane + 4 Ammonia (R00084, EC 2.5.1.61). Catalysed by hydroxymethylbilane synthase: FOXG_09030.
4. Hydroxymethylbilane <=> Uroporphyrinogen III. Hydroxymethylbilane <=> Uroporphyrinogen III + H2O (R03165, EC 4.2.1.75). Catalysed by uroporphyrinogen-III synthase: FOXG_08142.
5. Uroporphyrinogen III <=> Coproporphyrinogen III. Uroporphyrinogen III <=> Coproporphyrinogen III + 4 CO2 (R03197, EC 4.1.1.37). Catalysed by uroporphyrinogen decarboxylase: FOXG_17784.
6. Coproporphyrinogen III <=> Protoporphyrinogen IX. Coproporphyrinogen III + Oxygen <=> Protoporphyrinogen IX + 2 CO2 + 2 H2O (R03220, EC 1.3.3.3). Catalysed by coproporphyrinogen III oxidase: FOXG_12664.
7. Protoporphyrinogen IX <=> Protoporphyrin. Protoporphyrinogen IX + 3 Oxygen <=> Protoporphyrin + 3 Hydrogen peroxide (R03222, EC 1.3.3.4). Catalysed by protoporphyrinogen/coproporphyrinogen III oxidase: FOXG_00104.
8. Protoporphyrin <=> Heme. Protoporphyrin + Fe2+ <=> Heme + 2 H+ (R00310, EC 4.98.1.1). Catalysed by protoporphyrin/coproporphyrin ferrochelatase: FOXG_06385.

Reaction sequence 15
1. L-Tryptophan <=> L-Formylkynurenine. L-Tryptophan + Oxygen <=> L-Formylkynurenine (R00678, EC 1.13.11.52). Catalysed by indoleamine 2,3-dioxygenase: FOXG_05659, FOXG_08978, FOXG_10631.
2. L-Formylkynurenine <=> L-Kynurenine. L-Formylkynurenine + H2O <=> Formate + L-Kynurenine (R01959, EC 3.5.1.9). Catalysed by kynurenine formamidase: FOXG_01665.
3. L-Kynurenine <=> 3-Hydroxy-L-kynurenine. L-Kynurenine + Oxygen + NADPH + H+ <=> 3-Hydroxy-L-kynurenine + NADP+ + H2O (R01960, EC 1.14.13.9). Catalysed by kynurenine 3-monooxygenase: FOXG_20508.
4. 3-Hydroxy-L-kynurenine <=> 3-Hydroxyanthranilate. 3-Hydroxy-L-kynurenine + H2O <=> 3-Hydroxyanthranilate + L-Alanine (R02668, EC 3.7.1.3). Catalysed by kynureninase: FOXG_05660, FOXG_11506.
5. 3-Hydroxyanthranilate <=> 2-Amino-3-carboxymuconate semialdehyde. 3-Hydroxyanthranilate + Oxygen <=> 2-Amino-3-carboxymuconate semialdehyde (R02665, EC 1.13.11.6). Catalysed by 3-hydroxyanthranilate 3,4-dioxygenase: FOXG_01749.
6. 2-Amino-3-carboxymuconate semialdehyde <=> Quinolinate. Quinolinate + H2O <=> 2-Amino-3-carboxymuconate semialdehyde (R04293). Non-enzymatic.
7. Quinolinate <=> Nicotinate D-ribonucleotide. Nicotinate D-ribonucleotide + Diphosphate + CO2 <=> Quinolinate + 5-Phospho-alpha-D-ribose 1-diphosphate (R03348, EC 2.4.2.19). Catalysed by nicotinate-nucleotide pyrophosphorylase (carboxylating): FOXG_06246.
8. Nicotinate D-ribonucleotide <=> Deamino-NAD+. ATP + Nicotinate D-ribonucleotide <=> Diphosphate + Deamino-NAD+ (R03005, EC 2.7.7.1, 2.7.7.18). Catalysed by nicotinamide mononucleotide adenylyltransferase: FOXG_06167; nicotinamide-nucleotide adenylyltransferase: FOXG_11091.
9. Deamino-NAD+ <=> NAD+. ATP + Deamino-NAD+ + L-Glutamine + H2O <=> AMP + Diphosphate + NAD+ + L-Glutamate (R00257, EC 6.3.5.1). Catalysed by NAD+ synthase (glutamine-hydrolysing): FOXG_01512.

Reaction sequence 16
1. Phosphoenolpyruvate + D-Erythrose 4-phosphate <=> 2-Dehydro-3-deoxy-D-arabino-heptonate 7-phosphate. Phosphoenolpyruvate + D-Erythrose 4-phosphate + H2O <=> 2-Dehydro-3-deoxy-D-arabino-heptonate 7-phosphate + Orthophosphate (R01826, EC 2.5.1.54). Catalysed by 3-deoxy-7-phosphoheptulonate synthase: FOXG_00577, FOXG_03487, FOXG_11204, FOXG_11902.
2. 2-Dehydro-3-deoxy-D-arabino-heptonate 7-phosphate <=> 3-Dehydroquinate. 2-Dehydro-3-deoxy-D-arabino-heptonate 7-phosphate <=> 3-Dehydroquinate + Orthophosphate (R03083, EC 4.2.3.4). Catalysed by 3-dehydroquinate synthase: FOXG_15363; pentafunctional AROM polypeptide: FOXG_13955.
3. 3-Dehydroquinate <=> 3-Dehydroshikimate. 3-Dehydroquinate <=> 3-Dehydroshikimate + H2O (R03084, EC 4.2.1.10). Catalysed by 3-dehydroquinate dehydratase I: FOXG_05376; 3-dehydroquinate dehydratase II: FOXG_08706; pentafunctional AROM polypeptide: FOXG_13955.
4. 3-Dehydroshikimate <=> Shikimate. Shikimate + NADP+ <=> 3-Dehydroshikimate + NADPH + H+ (R02413, EC 1.1.1.25). Catalysed by pentafunctional AROM polypeptide: FOXG_13955.
5. Shikimate <=> Shikimate 3-phosphate. ATP + Shikimate <=> ADP + Shikimate 3-phosphate (R02412, EC 2.7.1.71). Catalysed by pentafunctional AROM polypeptide: FOXG_13955.
6. Shikimate 3-phosphate <=> 5-O-(1-Carboxyvinyl)-3-phosphoshikimate. Phosphoenolpyruvate + Shikimate 3-phosphate <=> Orthophosphate + 5-O-(1-Carboxyvinyl)-3-phosphoshikimate (R03460, EC 2.5.1.19). Catalysed by pentafunctional AROM polypeptide: FOXG_13955.
7. 5-O-(1-Carboxyvinyl)-3-phosphoshikimate <=> Chorismate. 5-O-(1-Carboxyvinyl)-3-phosphoshikimate <=> Chorismate + Orthophosphate (R01714, EC 4.2.3.5). Catalysed by chorismate synthase: FOXG_11059.

Reaction sequence 17 (genes listed for only part of it)
1. 4-Hydroxybenzoate + all-trans-Polyprenyl diphosphate <=> 4-Hydroxy-3-polyprenylbenzoate. all-trans-Polyprenyl diphosphate + 4-Hydroxybenzoate <=> 4-Hydroxy-3-polyprenylbenzoate + Diphosphate (R05000, EC 2.5.1.39). Catalysed by 4-hydroxybenzoate polyprenyltransferase: FOXG_12656.
2. 4-Hydroxy-3-polyprenylbenzoate <=> 3,4-Dihydroxy-5-polyprenylbenzoate. 4-Hydroxy-3-polyprenylbenzoate + 2 Reduced [2Fe-2S] ferredoxin + Oxygen + 2 H+ <=> 3,4-Dihydroxy-5-polyprenylbenzoate + 2 Oxidized [2Fe-2S] ferredoxin + H2O (R08770, EC 1.14.15.45). Catalysed by 4-hydroxy-3-polyprenylbenzoate 5-hydroxylase / 2-methoxy-6-polyprenylphenol 4-hydroxylase: FOXG_00681.
3. 3,4-Dihydroxy-5-polyprenylbenzoate <=> 3-Methoxy-4-hydroxy-5-polyprenylbenzoate. 3,4-Dihydroxy-5-polyprenylbenzoate + S-Adenosyl-L-methionine <=> 3-Methoxy-4-hydroxy-5-polyprenylbenzoate + S-Adenosyl-L-homocysteine (R08771, EC 2.1.1.114). Catalysed by polyprenyldihydroxybenzoate methyltransferase / 3-demethylubiquinol 3-O-methyltransferase: FOXG_03251.
4. 3-Methoxy-4-hydroxy-5-polyprenylbenzoate <=> 2-Polyprenyl-6-methoxyphenol. 3-Methoxy-4-hydroxy-5-polyprenylbenzoate <=> 2-Polyprenyl-6-methoxyphenol + CO2 (R08772, EC 4.1.1.130). Catalysed by 4-hydroxy-3-methoxy-5-polyprenylbenzoate decarboxylase: FOXG_03588.
5. 2-Polyprenyl-6-methoxyphenol <=> 2-Methoxy-6-all-trans-polyprenyl-1,4-benzoquinol. 2-Polyprenyl-6-methoxyphenol + 2 Reduced [2Fe-2S] ferredoxin + Oxygen + 2 H+ <=> 2-Methoxy-6-all-trans-polyprenyl-1,4-benzoquinol + 2 Oxidized [2Fe-2S] ferredoxin + H2O (R13426, EC 1.14.15.46). Catalysed by 4-hydroxy-3-polyprenylbenzoate 5-hydroxylase / 2-methoxy-6-polyprenylphenol 4-hydroxylase: FOXG_00681.
6. 2-Methoxy-6-all-trans-polyprenyl-1,4-benzoquinol <=> 5-Methoxy-2-methyl-3-(all-trans-polyprenyl)benzene-1,4-diol. S-Adenosyl-L-methionine + 2-Methoxy-6-all-trans-polyprenyl-1,4-benzoquinol <=> S-Adenosyl-L-homocysteine + 5-Methoxy-2-methyl-3-(all-trans-polyprenyl)benzene-1,4-diol (R09737, EC 2.1.1.201). Catalysed by 2-methoxy-6-polyprenyl-1,4-benzoquinol methylase: FOXG_06002.
7. 5-Methoxy-2-methyl-3-(all-trans-polyprenyl)benzene-1,4-diol => 2-Polyprenyl-3-methyl-6-methoxy-1,4-benzoquinone. Reaction R13456. No gene is listed for this step.
8. 2-Polyprenyl-3-methyl-6-methoxy-1,4-benzoquinone <=> 2-Polyprenyl-3-methyl-5-hydroxy-6-methoxy-1,4-benzoquinone. 2-Polyprenyl-3-methyl-6-methoxy-1,4-benzoquinone + NADH + Oxygen <=> 2-Polyprenyl-3-methyl-5-hydroxy-6-methoxy-1,4-benzoquinone + NAD+ + H2O (R13408, EC 1.14.13.253). Catalysed by 3-demethoxyubiquinone 3-hydroxylase (NADH): FOXG_05505.
9. 2-Polyprenyl-3-methyl-5-hydroxy-6-methoxy-1,4-benzoquinone <=> Ubiquinone. 2-Polyprenyl-3-methyl-5-hydroxy-6-methoxy-1,4-benzoquinone + S-Adenosyl-L-methionine <=> Ubiquinone + S-Adenosyl-L-homocysteine (R08781, EC 2.1.1.64). Catalysed by polyprenyldihydroxybenzoate methyltransferase / 3-demethylubiquinol 3-O-methyltransferase: FOXG_03251.

Reaction sequence 18
1. L-Tryptophan <=> L-Formylkynurenine. Reaction R00678 (FOXG_05659, FOXG_08978, FOXG_10631), as in step 1 of reaction sequence 15.
2. L-Formylkynurenine <=> L-Kynurenine. Reaction R01959 (FOXG_01665), as in step 2 of reaction sequence 15.
3. L-Kynurenine <=> 3-Hydroxy-L-kynurenine. Reaction R01960 (FOXG_20508), as in step 3 of reaction sequence 15.
4. 3-Hydroxy-L-kynurenine <=> 3-Hydroxyanthranilate. Reaction R02668 (FOXG_05660, FOXG_11506), as in step 4 of reaction sequence 15.
5. 3-Hydroxyanthranilate <=> 2-Amino-3-carboxymuconate semialdehyde. Reaction R02665 (FOXG_01749), as in step 5 of reaction sequence 15.
6. 2-Amino-3-carboxymuconate semialdehyde <=> 2-Aminomuconate semialdehyde. 2-Amino-3-carboxymuconate semialdehyde <=> 2-Aminomuconate semialdehyde + CO2 (R04323, EC 4.1.1.45). Catalysed by aminocarboxymuconate-semialdehyde decarboxylase: FOXG_21854.
7. 2-Aminomuconate semialdehyde <=> 2-Aminomuconate. 2-Aminomuconate semialdehyde + NAD+ + H2O <=> 2-Aminomuconate + H+ + NADH (R03889, EC 1.2.1.32). Catalysed by aminomuconate-semialdehyde dehydrogenase: FOXG_21855.

Reaction sequence 19
1. Acetyl-CoA <=> Acetoacetyl-CoA. Reaction R00238 (FOXG_05921, FOXG_08599, FOXG_16673, FOXG_16735, FOXG_02954, FOXG_04827, FOXG_06200, FOXG_11385, FOXG_13516), as in step 28 of reaction sequence 2.
2. Acetoacetyl-CoA + Acetyl-CoA <=> (S)-3-Hydroxy-3-methylglutaryl-CoA. (S)-3-Hydroxy-3-methylglutaryl-CoA + CoA <=> Acetyl-CoA + H2O + Acetoacetyl-CoA (R01978, EC 2.3.3.10). Catalysed by hydroxymethylglutaryl-CoA synthase: FOXG_05976.
3. (S)-3-Hydroxy-3-methylglutaryl-CoA <=> (R)-Mevalonate. (R)-Mevalonate + CoA + 2 NADP+ <=> (S)-3-Hydroxy-3-methylglutaryl-CoA + 2 NADPH + 2 H+ (R02082, EC 1.1.1.34). Catalysed by hydroxymethylglutaryl-CoA reductase (NADPH): FOXG_05833.
4. (R)-Mevalonate <=> (R)-5-Phosphomevalonate. ATP + (R)-Mevalonate <=> ADP + (R)-5-Phosphomevalonate (R02245, EC 2.7.1.36). Catalysed by mevalonate kinase: FOXG_07592.
5. (R)-5-Phosphomevalonate <=> (R)-5-Diphosphomevalonate. ATP + (R)-5-Phosphomevalonate <=> ADP + (R)-5-Diphosphomevalonate (R03245, EC 2.7.4.2). Catalysed by phosphomevalonate kinase: FOXG_08320.
6. (R)-5-Diphosphomevalonate <=> Isopentenyl diphosphate. ATP + (R)-5-Diphosphomevalonate <=> ADP + Orthophosphate + Isopentenyl diphosphate + CO2 (R01121, EC 4.1.1.33). Catalysed by diphosphomevalonate decarboxylase: FOXG_04972.
7. Isopentenyl diphosphate <=> Dimethylallyl diphosphate (R01123, EC 5.3.3.2). Catalysed by isopentenyl-diphosphate Delta-isomerase: FOXG_08344.

Reaction sequence 20
1. Chorismate <=> Anthranilate. Chorismate + Ammonia <=> Anthranilate + Pyruvate + H2O (R00985, EC 4.1.3.27). Catalysed by anthranilate synthase component I: FOXG_02436; anthranilate synthase / indole-3-glycerol phosphate synthase / phosphoribosylanthranilate isomerase: FOXG_09352. Alternatively: Chorismate + L-Glutamine <=> Anthranilate + Pyruvate + L-Glutamate (R00986, EC 4.1.3.27). Catalysed by anthranilate synthase component I: FOXG_02436; anthranilate synthase / indole-3-glycerol phosphate synthase / phosphoribosylanthranilate isomerase: FOXG_09352.
2. Anthranilate <=> N-(5-Phospho-D-ribosyl)anthranilate. N-(5-Phospho-D-ribosyl)anthranilate + Diphosphate <=> Anthranilate + 5-Phospho-alpha-D-ribose 1-diphosphate (R01073, EC 2.4.2.18). Catalysed by anthranilate phosphoribosyltransferase: FOXG_00450.
3. N-(5-Phospho-D-ribosyl)anthranilate <=> 1-(2-Carboxyphenylamino)-1-deoxy-D-ribulose 5-phosphate (R03509, EC 5.3.1.24). Catalysed by anthranilate synthase / indole-3-glycerol phosphate synthase / phosphoribosylanthranilate isomerase: FOXG_09352.
4. 1-(2-Carboxyphenylamino)-1-deoxy-D-ribulose 5-phosphate <=> Indoleglycerol phosphate. 1-(2-Carboxyphenylamino)-1-deoxy-D-ribulose 5-phosphate <=> Indoleglycerol phosphate + CO2 + H2O (R03508, EC 4.1.1.48). Catalysed by anthranilate synthase / indole-3-glycerol phosphate synthase / phosphoribosylanthranilate isomerase: FOXG_09352.
5. Indoleglycerol phosphate <=> L-Tryptophan. L-Serine + Indoleglycerol phosphate <=> L-Tryptophan + D-Glyceraldehyde 3-phosphate + H2O (R02722, EC 4.2.1.20). Catalysed by tryptophan synthase: FOXG_12668; tryptophan synthase beta chain: FOXG_13499.

Reaction sequence 21
1. L-Tyrosine <=> 3-(4-Hydroxyphenyl)pyruvate. L-Tyrosine + 2-Oxoglutarate <=> 3-(4-Hydroxyphenyl)pyruvate + L-Glutamate (R00734, EC 2.6.1.1, 2.6.1.5, 2.6.1.57, 2.6.1.9). Catalysed by histidinol-phosphate aminotransferase: FOXG_06353; aromatic amino acid aminotransferase I / 2-aminoadipate transaminase: FOXG_00100, FOXG_05640, FOXG_09911; aspartate aminotransferase, cytoplasmic: FOXG_02529, FOXG_08326, FOXG_10787, FOXG_13157, FOXG_15613, FOXG_16069, FOXG_18864; aspartate aminotransferase, mitochondrial: FOXG_12671. Alternatively: L-Tyrosine + H2O + Oxygen <=> 3-(4-Hydroxyphenyl)pyruvate + Ammonia + Hydrogen peroxide (R00729, EC 1.4.3.2). Catalysed by L-amino-acid oxidase: FOXG_05815, FOXG_15820.
2. 3-(4-Hydroxyphenyl)pyruvate <=> Homogentisate. 3-(4-Hydroxyphenyl)pyruvate + Oxygen <=> Homogentisate + CO2 (R02521, EC 1.13.11.27). Catalysed by 4-hydroxyphenylpyruvate dioxygenase: FOXG_07706, FOXG_16770, FOXG_17732.
3. Homogentisate <=> 4-Maleylacetoacetate. Homogentisate + Oxygen <=> 4-Maleylacetoacetate (R02519, EC 1.13.11.5). Catalysed by homogentisate 1,2-dioxygenase: FOXG_03463, FOXG_04831, FOXG_10758, FOXG_19494.
4. 4-Maleylacetoacetate <=> 4-Fumarylacetoacetate (R03181, EC 5.2.1.2). Catalysed by maleylacetoacetate isomerase: FOXG_15752.
5. 4-Fumarylacetoacetate <=> Acetoacetate + Fumarate. Acetoacetate + Fumarate <=> 4-Fumarylacetoacetate + H2O (R01364, EC 3.7.1.2). Catalysed by fumarylacetoacetase: FOXG_07486, FOXG_09135, FOXG_13280, FOXG_15753.

Reaction sequence 22
1. Acetyl-CoA + Oxaloacetate <=> Citrate. Reaction R00351 (FOXG_01304, FOXG_11291, FOXG_14733), as in step 1 of reaction sequence 4.
2. Citrate <=> cis-Aconitate. Reaction R01325 (FOXG_03713, FOXG_13258), as in step 2 of reaction sequence 4.
3. cis-Aconitate <=> Isocitrate. Reaction R01900 (FOXG_03713, FOXG_13258), as in step 2 of reaction sequence 4.
4. Isocitrate <=> Glyoxylate. Isocitrate <=> Succinate + Glyoxylate (R00479, EC 4.1.3.1). Catalysed by isocitrate/methylisocitrate lyase: FOXG_01303, FOXG_05529.
5. Acetyl-CoA + Glyoxylate <=> (S)-Malate. (S)-Malate + CoA <=> Acetyl-CoA + H2O + Glyoxylate (R00472, EC 2.3.3.9). Catalysed by malate synthase: FOXG_03099.
6. (S)-Malate <=> Oxaloacetate. Reaction R00342 (FOXG_07483, FOXG_10419, FOXG_10533), as in step 10 of reaction sequence 4.

Reaction sequence 23
1. Propanoyl-CoA <=> Propenoyl-CoA. Propanoyl-CoA + Oxygen <=> Propenoyl-CoA + Hydrogen peroxide (R12356, EC 1.3.3.6). Catalysed by acyl-CoA oxidase: FOXG_03887, FOXG_06892, FOXG_06904, FOXG_12406, FOXG_14131, FOXG_16118, FOXG_16260, FOXG_16272.
2. Propenoyl-CoA <=> 3-Hydroxypropionyl-CoA. 3-Hydroxypropionyl-CoA <=> Propenoyl-CoA + H2O (R03045, EC 4.2.1.17, 4.2.1.-). Catalysed by enoyl-CoA hydratase: FOXG_01408, FOXG_02126, FOXG_13406; multifunctional beta-oxidation protein: FOXG_06347, FOXG_17367.
3. 3-Hydroxypropionyl-CoA <=> 3-Hydroxypropanoate. 3-Hydroxypropanoate + CoA <=> 3-Hydroxypropionyl-CoA + H2O (R03158, EC 3.1.2.4). Catalysed by 3-hydroxyisobutyryl-CoA hydrolase: FOXG_01788.
4. 3-Hydroxypropanoate <=> 3-Oxopropanoate. 3-Hydroxypropanoate + NAD+ <=> 3-Oxopropanoate + NADH + H+ (R01608, EC 1.1.1.59). Catalysed by 3-hydroxyisobutyrate/3-hydroxypropionate dehydrogenase: FOXG_08423, FOXG_10918, FOXG_12981, FOXG_13122.
5. 3-Oxopropanoate <=> Acetyl-CoA. 3-Oxopropanoate + CoA + NAD+ <=> Acetyl-CoA + CO2 + NADH + H+ (R00705, EC 1.2.1.18, 1.2.1.27). Catalysed by malonate-semialdehyde dehydrogenase (acetylating) / methylmalonate-semialdehyde dehydrogenase: FOXG_00566, FOXG_04540. Alternatively: 3-Oxopropanoate + CoA + NADP+ <=> Acetyl-CoA + CO2 + NADPH + H+ (R00706, EC 1.2.1.18). Catalysed by malonate-semialdehyde dehydrogenase (acetylating) / methylmalonate-semialdehyde dehydrogenase: FOXG_00566, FOXG_04540.

Reaction sequence 24 (genes listed for only part of it)
1. Geranylgeranyl diphosphate <=> Prephytoene diphosphate. 2 Geranylgeranyl diphosphate <=> Diphosphate + Prephytoene diphosphate (R02065, EC 2.5.1.32). Catalysed by 15-cis-phytoene synthase / lycopene beta-cyclase: FOXG_12144.
2. Prephytoene diphosphate <=> 15-cis-Phytoene. Prephytoene diphosphate <=> Diphosphate + 15-cis-Phytoene (R04218, EC 2.5.1.32). Catalysed by 15-cis-phytoene synthase / lycopene beta-cyclase: FOXG_12144.
3. 15-cis-Phytoene <=> 15,9'-dicis-Phytofluene. Reaction R09653. No gene is listed for this step.
4. 15,9'-dicis-Phytofluene <=> 9,15,9'-tricis-zeta-Carotene. Reaction R09654. No gene is listed for this step.
5. 9,15,9'-tricis-zeta-Carotene <=> 9,9'-dicis-zeta-Carotene. Reaction R09655. No gene is listed for this step.
6. 9,9'-dicis-zeta-Carotene <=> 7,9,9'-tricis-Neurosporene. Reaction R09656. No gene is listed for this step.
7. 7,9,9'-tricis-Neurosporene <=> 7,9,7',9'-tetracis-Lycopene. Reaction R09658. No gene is listed for this step.
8. 7,9,7',9'-tetracis-Lycopene <=> Lycopene. Reaction R07512. No gene is listed for this step.
9. From the product of step 2: 15-cis-Phytoene <=> all-trans-Phytofluene. 15-cis-Phytoene + Acceptor <=> all-trans-Phytofluene + Reduced acceptor (R09692, EC 1.3.99.30). Catalysed by phytoene desaturase (3,4-didehydrolycopene-forming): FOXG_12143.

This pathway is Metabolic pathways - Fusarium oxysporum.
KEGG pathway fox01100
